One subsystem of GCA_000011065.1 (dienerlab/2026_strain_course), a genome-scale metabolic model of an organism or community that the file does not name: 6 reactions and 2 genes.

1. Dodecanoyl-[acyl-carrier-protein] hydrolase, EC 3.1.2.21
   H2O + Dodecanoyl-ACP → H+ + ACP + ddca  (cytosol)
   Genes: AE015928_1_1124 or AE015928_1_2568

2. fatty-acyl-ACP hydrolase, EC 3.1.2.14
   H2O + Decanoyl-ACP → H+ + ACP + Decanoate  (cytosol)

3. fatty-acyl-ACP hydrolase, EC 3.1.2.14
   H2O + Myristoyl-ACP → H+ + ACP + Myristic acid  (cytosol)

4. fatty-acyl-ACP hydrolase, EC 3.1.2.14
   H2O + Octanoyl-ACP → H+ + ACP + octanoate  (cytosol)

5. fatty-acyl-ACP hydrolase, EC 3.1.2.14
   H2O + Octadecanoyl-ACP → H+ + ACP + ocdca  (cytosol)

6. RXN-9548, EC 3.1.2.14
   H2O + Stearoyl-[acyl-carrier protein] → H+ + ACP + ocdca  (cytosol)

Genes: AE015928_1_1124, AE015928_1_2568

Subsystem: palmitoleate biosynthesis II (plants and bacteria)